A KEGG organism pathway
Organism: Candidate division SR1 bacterium RAAC1_SR1_1 (Prokaryotes > Bacteria > Bacteria incertae sedis > unclassified Absconditabacteria)
Genes are placed on KEGG's reference pathway by orthology. The organism may not use every step.
Only part of this genome's gene assignments is listed here.

Reaction sequence 1 (genes listed for only part of it):
1. Glycerone phosphate <=> D-Glyceraldehyde 3-phosphate. D-Glyceraldehyde 3-phosphate <=> Glycerone phosphate (R01015, EC 5.3.1.1). Catalysed by triosephosphate isomerase (TIM): P148_SR1C001G0257.
2. D-Glyceraldehyde 3-phosphate <=> 3-Phospho-D-glyceroyl phosphate. Reaction R01061 or R01063.
3. 3-Phospho-D-glyceroyl phosphate <=> 3-Phospho-D-glycerate. Reaction R01512.
4. 3-Phospho-D-glycerate <=> 2-Phospho-D-glycerate. 2-Phospho-D-glycerate <=> 3-Phospho-D-glycerate (R01518, EC 5.4.2.12). Catalysed by 2,3-bisphosphoglycerate-independent phosphoglycerate mutase: P148_SR1C001G0147.
5. 2-Phospho-D-glycerate <=> Phosphoenolpyruvate. 2-Phospho-D-glycerate <=> Phosphoenolpyruvate + H2O (R00658, EC 4.2.1.11). Catalysed by enolase 1/2/3: P148_SR1C001G0137.
6. Phosphoenolpyruvate => Pyruvate. ATP + Pyruvate <=> ADP + Phosphoenolpyruvate (R00200, EC 2.7.1.40). Catalysed by pyruvate kinase: P148_SR1C001G0224, P148_SR1C001G0537, P148_SR1C001G0946.

Further reactions:
* Acetyl-CoA <=> Pyruvate. 2 Reduced ferredoxin + Acetyl-CoA + CO2 + 2 H+ <=> 2 Oxidized ferredoxin + Pyruvate + CoA (R01196, EC 1.2.7.11). Catalysed by 2-oxoglutarate/2-oxoacid ferredoxin oxidoreductase subunit alpha: P148_SR1C001G0449; 2-oxoglutarate/2-oxoacid ferredoxin oxidoreductase subunit beta: P148_SR1C001G0450.
* CO2 + D-Ribulose 1,5-bisphosphate => 3-Phospho-D-glycerate. D-Ribulose 1,5-bisphosphate + CO2 + H2O <=> 2 3-Phospho-D-glycerate (R00024, EC 4.1.1.39). Catalysed by ribulose-bisphosphate carboxylase large chain: P148_SR1C001G0674.
* Pyruvate => Phosphoenolpyruvate. ATP + Pyruvate + Orthophosphate <=> AMP + Phosphoenolpyruvate + Diphosphate (R00206, EC 2.7.9.1). Catalysed by pyruvate, orthophosphate dikinase: P148_SR1C001G0082.
* Succinyl-CoA <=> 2-Oxoglutarate. 2 Reduced ferredoxin + Succinyl-CoA + CO2 + 2 H+ <=> 2 Oxidized ferredoxin + 2-Oxoglutarate + CoA (R01197, EC 1.2.7.11, 1.2.7.3). Catalysed by 2-oxoglutarate/2-oxoacid ferredoxin oxidoreductase subunit alpha: P148_SR1C001G0449; 2-oxoglutarate/2-oxoacid ferredoxin oxidoreductase subunit beta: P148_SR1C001G0450.
* D-Ribulose 1,5-bisphosphate => 2-Phosphoglycolate + 3-Phospho-D-glycerate. D-Ribulose 1,5-bisphosphate + Oxygen <=> 3-Phospho-D-glycerate + 2-Phosphoglycolate (R03140, EC 4.1.1.39). Catalysed by ribulose-bisphosphate carboxylase large chain: P148_SR1C001G0674.
* 10-Formyltetrahydrofolate => 5,10-Methenyltetrahydrofolate. 5,10-Methenyltetrahydrofolate + H2O <=> 10-Formyltetrahydrofolate + H+ (R01655, EC 3.5.4.9). Catalysed by methylenetetrahydrofolate dehydrogenase (NADP+) / methenyltetrahydrofolate cyclohydrolase: folD (P148_SR1C001G0831).
* 5,10-Methenyltetrahydrofolate => 5,10-Methylenetetrahydrofolate. 5,10-Methylenetetrahydrofolate + NADP+ <=> 5,10-Methenyltetrahydrofolate + NADPH (R01220, EC 1.5.1.5). Catalysed by methylenetetrahydrofolate dehydrogenase (NADP+) / methenyltetrahydrofolate cyclohydrolase: folD.

This pathway is Carbon metabolism - Candidate division SR1 bacterium RAAC1_SR1_1.
KEGG pathway srb01200
Class: Pathway map
